One subsystem of 1033740.3 (emmamglass/ProbioticsAndWomensHealth), a genome-scale metabolic model of Kurthia senegalensis: 4 reactions and 6 genes.
The model file names no subsystems; reactions are grouped by the subsystem or pathway that their identifiers have in BiGG, VMH, KEGG or MetaCyc, so a group may be only a fragment of its pathway.
Identifiers like gsu:GSU2628 are KEGG genes, often of other species, which seem to stand in for this genome's matching genes.

1. Pimelyl-[Acyl-Carrier Protein] Methyl Ester Hydrolase, EC 3.1.1.85
   O-[S-(6-methoxycarbonylhexanoyl)pantetheine-4'-phosphoryl]-L-serine(1-) residue + H2O ⇌ 7-Hydroxy-7-oxoheptanoyl-[acyl-carrier protein] + Methanol  (cytosol)
   Genes: gsu:GSU2628 or nit:NAL212_1176 or fad:CDH04_04940

2. Biotin:CoA ligase (AMP-forming), EC 6.2.1.11, 6.3.4.10, 6.3.4.11
   BIOT + ATP → Biotinyl-5-AMP + PPi  (cytosol)
   Genes: kur:ASO14_1962 or wci:WS105_0555

3. Biotinyl-5'-AMP:apo-[carboxylase] ligase (AMP-forming), EC 6.3.4.10, 6.3.4.11, 6.3.4.15
   Apo-[carboxylase] + Biotinyl-5-AMP ⇌ AMP + 2 H+ + Holo-[carboxylase]  (cytosol)
   Genes: kur:ASO14_1962 or wci:WS105_0555

4. 7,8-Diaminononanoate:carbon-dioxide cyclo-ligase, EC 6.3.3.3
   7-8-Diaminononanoate + ATP + CO2 → Dethiobiotin + ADP + Phosphate + 3 H+  (cytosol)
   Genes: sgl:SG1466

Subsystem: Biotin metabolism